Gut microbiome atlas model msp_0060: Vitamin B6 metabolism
Organism: Lachnospiraceae bacterium CIM:MAG 844 / Firmicutes bacterium CAG:95 (metagenomic species pangenome msp_0060)
5 reactions.
The model file names no subsystems; reactions are grouped by the subsystem or pathway that their identifiers have in BiGG, VMH, KEGG or MetaCyc, so a group may be only a fragment of its pathway.

- ATP + Pyridoxal -> ADP + Pyridoxal phosphate in the cytosol. ATP:pyridoxal 5'-phosphotransferase (EC 2.7.1.35), no gene assigned.
- ATP + Pyridoxol -> ADP + Pyridoxine phosphate in the cytosol. ATP:pyridoxal 5'-phosphotransferase (EC 2.7.1.35), no gene assigned.
- ATP + PM -> ADP + Pyridoxamine phosphate in the cytosol. ATP:pyridoxal 5'-phosphotransferase (EC 2.7.1.35), no gene assigned.
- 2-Oxoglutarate + 4-(Phosphonooxy)-threonine <-> L-Glutamate + 2-Oxo-3-hydroxy-4-phosphobutanoate in the cytosol. O-Phospho-4-hydroxy-L-threonine:2-oxoglutarate aminotransferase (EC 2.6.1.52), no gene assigned.
- H2O + 4-(Phosphonooxy)-threonine -> Phosphate + H+ + 4-Hydroxy-L-threonine in the cytosol. O-Phospho-4-hydroxy-L-threonine phospho-lyase (adding water) (EC 4.2.3.1), no gene assigned.